A KEGG organism pathway
Organism: Francisella sp. LA112445 (Prokaryotes > Bacteria > other Gammaproteobacteria > Francisella)
Derived from the reference map by orthology, which does not show that the pathway is active here.

Reaction sequence 1 (genes listed for only part of it)
1. L-Glutamate => 4-Aminobutanoate. L-Glutamate <=> 4-Aminobutanoate + CO2 (R00261, EC 4.1.1.15). Catalysed by glutamate decarboxylase: FIP56_09690.
2. 4-Aminobutanoate <=> Succinate semialdehyde. Reaction R01648 or R10178. No gene is listed for this step.
3. Succinate semialdehyde => Succinate. Succinate semialdehyde + NAD+ + H2O <=> Succinate + NADH + H+ (R00713, EC 1.2.1.16). Catalysed by succinate-semialdehyde dehydrogenase / glutarate-semialdehyde dehydrogenase: FIP56_00585. Alternatively: Succinate semialdehyde + NADP+ + H2O <=> Succinate + NADPH + H+ (R00714, EC 1.2.1.16, 1.2.1.79). Catalysed by succinate-semialdehyde dehydrogenase / glutarate-semialdehyde dehydrogenase: FIP56_00585.

Further reactions
L-Glutamate <=> Ammonia + 2-Oxoglutarate. L-Glutamate + NADP+ + H2O <=> 2-Oxoglutarate + Ammonia + NADPH + H+ (R00248, EC 1.4.1.4). Catalysed by glutamate dehydrogenase (NADP+): FIP56_08695.
L-Glutamate => L-Glutamine. ATP + L-Glutamate + Ammonia <=> ADP + Orthophosphate + L-Glutamine (R00253, EC 6.3.1.2). Catalysed by glutamine synthetase: FIP56_00825.
L-Glutamine => Ammonia + L-Glutamate. L-Glutamine + H2O <=> L-Glutamate + Ammonia (R00256, EC 3.5.1.2, 6.3.5.5). Catalysed by glutaminase: glsA (FIP56_00820); carbamoyl-phosphate synthase large subunit: carB (FIP56_00080); carbamoyl-phosphate synthase small subunit: carA (FIP56_00085).
L-Glutamine => Carbamoyl phosphate. 2 ATP + L-Glutamine + HCO3- + H2O <=> 2 ADP + Orthophosphate + L-Glutamate + Carbamoyl phosphate (R00575, EC 6.3.5.5). Catalysed by carbamoyl-phosphate synthase large subunit: carB; carbamoyl-phosphate synthase small subunit: carA.
2-Oxoglutaramate => 2-Oxoglutarate. 2-Oxoglutaramate + H2O <=> 2-Oxoglutarate + Ammonia (R00269, EC 3.5.1.3). Catalysed by omega-amidase: FIP56_07835.
L-Glutamine => D-Glucosamine 6-phosphate. L-Glutamine + D-Fructose 6-phosphate <=> L-Glutamate + D-Glucosamine 6-phosphate (R00768, EC 2.6.1.16). Catalysed by glutamine---fructose-6-phosphate transaminase (isomerizing): FIP56_06585, glmS (FIP56_08425).
L-Glutamine => 5-Phosphoribosylamine. 5-Phosphoribosylamine + Diphosphate + L-Glutamate <=> L-Glutamine + 5-Phospho-alpha-D-ribose 1-diphosphate + H2O (R01072, EC 2.4.2.14). Catalysed by amidophosphoribosyltransferase: purF (FIP56_09680).
(S)-1-Pyrroline-5-carboxylate <=> L-Glutamate. (S)-1-Pyrroline-5-carboxylate + NAD+ + 2 H2O <=> L-Glutamate + NADH + H+ (R00707, EC 1.2.1.88). Catalysed by RHH-type transcriptional regulator, proline utilization regulon repressor / proline dehydrogenase / delta 1-pyrroline-5-carboxylate dehydrogenase: putA (FIP56_04930).
(S)-1-Pyrroline-5-carboxylate <=> L-Glutamate. (S)-1-Pyrroline-5-carboxylate + NADP+ + 2 H2O <=> L-Glutamate + NADPH + H+ (R00708, EC 1.2.1.88). Catalysed by RHH-type transcriptional regulator, proline utilization regulon repressor / proline dehydrogenase / delta 1-pyrroline-5-carboxylate dehydrogenase: putA.
2-Oxosuccinamate => Oxaloacetate. 2-Oxosuccinamate + H2O <=> Oxaloacetate + Ammonia (R00348, EC 3.5.1.3). Catalysed by omega-amidase: FIP56_07835.
L-Aspartate <=> Oxaloacetate. L-Aspartate + 2-Oxoglutarate <=> Oxaloacetate + L-Glutamate (R00355, EC 2.6.1.1). Catalysed by aspartate aminotransferase: FIP56_01550, FIP56_02080, FIP56_04860.
L-Aspartate => Oxaloacetate. L-Aspartate + H2O + Oxygen <=> Oxaloacetate + Ammonia + Hydrogen peroxide (R00357, EC 1.4.3.16). Catalysed by L-aspartate oxidase: nadB (FIP56_06375).
L-Asparagine => L-Aspartate. L-Asparagine + H2O <=> L-Aspartate + Ammonia (R00485, EC 3.5.1.1). Catalysed by L-asparaginase: ansA (FIP56_04270); L-asparaginase / beta-aspartyl-peptidase: FIP56_06990.
N-Acetyl-L-aspartate => L-Aspartate. N-Acetyl-L-aspartate + H2O <=> Acetate + L-Aspartate (R00488, EC 3.5.1.15). Catalysed by aspartoacylase: FIP56_01345.
L-Aspartate <=> L-Asparagine. ATP + L-Aspartate + L-Glutamine + H2O <=> AMP + Diphosphate + L-Asparagine + L-Glutamate (R00578, EC 6.3.5.4). Catalysed by asparagine synthase (glutamine-hydrolysing): asnB (FIP56_02785), asnB (FIP56_02835), asnB (FIP56_02850).
L-Aspartate => N6-(1,2-Dicarboxyethyl)-AMP. GTP + IMP + L-Aspartate <=> GDP + Orthophosphate + N6-(1,2-Dicarboxyethyl)-AMP (R01135, EC 6.3.4.4). Catalysed by adenylosuccinate synthase: FIP56_00850.
N6-(1,2-Dicarboxyethyl)-AMP => Fumarate. N6-(1,2-Dicarboxyethyl)-AMP <=> Fumarate + AMP (R01083, EC 4.3.2.2). Catalysed by adenylosuccinate lyase: FIP56_09640.
L-Aspartate => N-Carbamoyl-L-aspartate. Carbamoyl phosphate + L-Aspartate <=> Orthophosphate + N-Carbamoyl-L-aspartate (R01397, EC 2.1.3.2). Catalysed by aspartate carbamoyltransferase catalytic subunit: pyrB (FIP56_00075).
L-Aspartate => N-(L-Arginino)succinate. ATP + L-Citrulline + L-Aspartate <=> AMP + Diphosphate + N-(L-Arginino)succinate (R01954, EC 6.3.4.5). Catalysed by argininosuccinate synthase: FIP56_01370.
N-(L-Arginino)succinate => Fumarate. N-(L-Arginino)succinate <=> Fumarate + L-Arginine (R01086, EC 4.3.2.1). Catalysed by argininosuccinate lyase: argH (FIP56_01365).

The pathway described above: Alanine, aspartate and glutamate metabolism - Francisella sp. LA112445
KEGG pathway frl00250
Class: Metabolism > Amino acid metabolism
